AGORA2 Porphyromonadaceae nov ERR2221365: Pyrimidine catabolism
Organism: Porphyromonadaceae nov ERR2221365
9 reactions and 7 genes.
Reactions are grouped by the subsystem they have in other AGORA2 strains.

1. DCMP Deaminase, EC 3.5.4.12
   dCMP + H2O + H+ ⇌ dUMP + Ammonium  (cytoplasm)
   Genes: ERR2221365.contigs.RAST.CDS.776

2. 5-Nucleotidase (dUMP), EC 3.1.3.5, 3.1.3.89
   dUMP + H2O → Deoxyuridine + phosphate  (cytoplasm)
   Genes: ERR2221365.contigs.RAST.CDS.415 or ERR2221365.contigs.RAST.CDS.2837 or ERR2221365.contigs.RAST.CDS.2836 or ERR2221365.contigs.RAST.CDS.2795

3. DUTP Diphosphatase, EC 3.6.1.-, 3.6.1.23, 3.6.1.9
   dUTP + H2O → dUMP + H+ + Diphosphate  (cytoplasm)
   Genes: ERR2221365.contigs.RAST.CDS.1147

4. 5-Nucleotidase (UMP), EC 3.1.3.5
   H2O + UMP → phosphate + Uridine  (cytoplasm)
   Genes: ERR2221365.contigs.RAST.CDS.2836 or ERR2221365.contigs.RAST.CDS.2837 or ERR2221365.contigs.RAST.CDS.415

5. 5-Nucleotidase (dCMP), EC 3.1.3.5, 3.1.3.89
   dCMP + H2O → Deoxycytidine + phosphate  (cytoplasm)
   Genes: ERR2221365.contigs.RAST.CDS.2836 or ERR2221365.contigs.RAST.CDS.2837 or ERR2221365.contigs.RAST.CDS.415

6. Deoxycytidine Deaminase, EC 3.5.4.5
   Deoxycytidine + H2O + H+ → Deoxyuridine + Ammonium  (cytoplasm)
   Genes: ERR2221365.contigs.RAST.CDS.2970

7. 5-Nucleotidase (CMP), EC 3.1.3.5, 3.1.3.91
   CMP + H2O → Cytidine + phosphate  (cytoplasm)
   Genes: ERR2221365.contigs.RAST.CDS.2836 or ERR2221365.contigs.RAST.CDS.2837 or ERR2221365.contigs.RAST.CDS.415

8. Cytidine Deaminase, EC 3.5.4.5
   Cytidine + H2O + H+ → Ammonium + Uridine  (cytoplasm)
   Genes: ERR2221365.contigs.RAST.CDS.2970

9. 5-Nucleotidase (dTMP), EC 3.1.3.35, 3.1.3.5, 3.1.3.89
   dTMP + H2O → phosphate + Thymidine  (cytoplasm)
   Genes: ERR2221365.contigs.RAST.CDS.415 or ERR2221365.contigs.RAST.CDS.2837 or ERR2221365.contigs.RAST.CDS.2836

Genes: ERR2221365.contigs.RAST.CDS.2970, ERR2221365.contigs.RAST.CDS.776, ERR2221365.contigs.RAST.CDS.1147, ERR2221365.contigs.RAST.CDS.415, ERR2221365.contigs.RAST.CDS.2837, ERR2221365.contigs.RAST.CDS.2836, ERR2221365.contigs.RAST.CDS.2795